# Biosynthesis of nucleotide sugars - Yersinia pseudotuberculosis IP 32953 (serotype I)
KEGG pathway yps01250
Organism: Yersinia pseudotuberculosis IP 32953 (serotype I) (Prokaryotes > Bacteria > Enterobacteria > Yersinia)
The steps and any description are KEGG's general ones. This genome's genes are matched to them by orthology.
Class: Pathway map

UDP-MurNAc biosynthesis, Fru-6P => UDP-MurNAc (module M00995, complete in this genome)
1) D-Fructose 6-phosphate => D-Glucosamine 6-phosphate. L-Glutamine + D-Fructose 6-phosphate <=> L-Glutamate + D-Glucosamine 6-phosphate (R00768, EC 2.6.1.16). Catalysed by glutamine---fructose-6-phosphate transaminase (isomerizing): glmS (YPTB3964).
2) D-Glucosamine 6-phosphate => alpha-D-Glucosamine 1-phosphate. alpha-D-Glucosamine 1-phosphate <=> D-Glucosamine 6-phosphate (R02060, EC 5.4.2.10). Catalysed by phosphoglucosamine mutase: mrsA (YPTB0476).
3) alpha-D-Glucosamine 1-phosphate => N-Acetyl-alpha-D-glucosamine 1-phosphate. Acetyl-CoA + alpha-D-Glucosamine 1-phosphate <=> CoA + N-Acetyl-alpha-D-glucosamine 1-phosphate (R05332, EC 2.3.1.157). Catalysed by bifunctional UDP-N-acetylglucosamine pyrophosphorylase / glucosamine-1-phosphate N-acetyltransferase: glmU (YPTB3965).
4) N-Acetyl-alpha-D-glucosamine 1-phosphate => UDP-N-acetyl-alpha-D-glucosamine. UTP + N-Acetyl-alpha-D-glucosamine 1-phosphate <=> Diphosphate + UDP-N-acetyl-alpha-D-glucosamine (R00416, EC 2.7.7.23). Catalysed by bifunctional UDP-N-acetylglucosamine pyrophosphorylase / glucosamine-1-phosphate N-acetyltransferase: glmU.
5) UDP-N-acetyl-alpha-D-glucosamine => UDP-N-acetyl-3-(1-carboxyvinyl)-D-glucosamine. Phosphoenolpyruvate + UDP-N-acetyl-alpha-D-glucosamine <=> UDP-N-acetyl-3-(1-carboxyvinyl)-D-glucosamine + Orthophosphate (R00660, EC 2.5.1.7). Catalysed by UDP-N-acetylglucosamine 1-carboxyvinyltransferase: murA (YPTB3513).
6) UDP-N-acetyl-3-(1-carboxyvinyl)-D-glucosamine => UDP-N-acetylmuramate. UDP-N-acetylmuramate + NAD+ <=> UDP-N-acetyl-3-(1-carboxyvinyl)-D-glucosamine + NADH + H+ (R03191, EC 1.3.1.98). Catalysed by UDP-N-acetylmuramate dehydrogenase: murB (YPTB0272). Alternatively: UDP-N-acetylmuramate + NADP+ <=> UDP-N-acetyl-3-(1-carboxyvinyl)-D-glucosamine + NADPH + H+ (R03192, EC 1.3.1.98). Catalysed by UDP-N-acetylmuramate dehydrogenase: murB.

ADP-LDmanHep biosynthesis, sedoheptulose-7P => ADP-LDmanHep (module M00064, complete in this genome)
1) Sedoheptulose 7-phosphate <=> D-glycero-beta-D-manno-Heptose 7-phosphate (R05645, EC 5.3.1.28). Catalysed by D-sedoheptulose 7-phosphate isomerase: lpcA (YPTB0884).
2) D-glycero-beta-D-manno-Heptose 7-phosphate => D-glycero-beta-D-manno-Heptose 1,7-bisphosphate. ATP + D-glycero-beta-D-manno-Heptose 7-phosphate <=> ADP + D-glycero-beta-D-manno-Heptose 1,7-bisphosphate (R05646, EC 2.7.1.167). Catalysed by D-beta-D-heptose 7-phosphate kinase / D-beta-D-heptose 1-phosphate adenosyltransferase: rfaE (YPTB3407).
3) D-glycero-beta-D-manno-Heptose 1,7-bisphosphate => D-glycero-beta-D-manno-Heptose 1-phosphate. D-glycero-beta-D-manno-Heptose 1,7-bisphosphate + H2O <=> D-glycero-beta-D-manno-Heptose 1-phosphate + Orthophosphate (R05647, EC 3.1.3.82). Catalysed by D-glycero-D-manno-heptose 1,7-bisphosphate phosphatase: YPTB2972.
4) D-glycero-beta-D-manno-Heptose 1-phosphate => ADP-D-glycero-beta-D-manno-heptose. ATP + D-glycero-beta-D-manno-Heptose 1-phosphate <=> Diphosphate + ADP-D-glycero-beta-D-manno-heptose (R05644, EC 2.7.7.70). Catalysed by D-beta-D-heptose 7-phosphate kinase / D-beta-D-heptose 1-phosphate adenosyltransferase: rfaE.
5) ADP-D-glycero-beta-D-manno-heptose <=> ADP-L-glycero-beta-D-manno-heptose (R05176, EC 5.1.3.20). Catalysed by ADP-L-glycero-D-manno-heptose 6-epimerase: rfaD (YPTB0055).

CMP-KDO biosynthesis, ribulose-5P => CMP-KDO (module M00063, complete in this genome)
1) D-Ribulose 5-phosphate => D-Arabinose 5-phosphate. D-Arabinose 5-phosphate <=> D-Ribulose 5-phosphate (R01530, EC 5.3.1.13). Catalysed by arabinose-5-phosphate isomerase: YPTB3521.
2) D-Arabinose 5-phosphate => 3-Deoxy-D-manno-octulosonate 8-phosphate. 3-Deoxy-D-manno-octulosonate 8-phosphate + Orthophosphate <=> Phosphoenolpyruvate + D-Arabinose 5-phosphate + H2O (R03254, EC 2.5.1.55). Catalysed by 2-dehydro-3-deoxyphosphooctonate aldolase (KDO 8-P synthase): kdsA (YPTB2009).
3) 3-Deoxy-D-manno-octulosonate 8-phosphate => 3-Deoxy-D-manno-octulosonate. 3-Deoxy-D-manno-octulosonate 8-phosphate + H2O <=> 3-Deoxy-D-manno-octulosonate + Orthophosphate (R03350, EC 3.1.3.45). Catalysed by 3-deoxy-D-manno-octulosonate 8-phosphate phosphatase (KDO 8-P phosphatase): YPTB3522.
4) 3-Deoxy-D-manno-octulosonate => CMP-3-deoxy-D-manno-octulosonate. CTP + 3-Deoxy-D-manno-octulosonate <=> Diphosphate + CMP-3-deoxy-D-manno-octulosonate (R03351, EC 2.7.7.38). Catalysed by 3-deoxy-manno-octulosonate cytidylyltransferase (CMP-KDO synthetase): kdsB (YPTB1425).

Und-P-alpha-L-Ara4N biosynthesis, UDP-Glc => UDP-L-Ara4FN => Und-P-alpha-L-Ara4N (module M00761, complete in this genome)
1) UDP-glucose => UDP-glucuronate. UDP-glucose + H2O + 2 NAD+ <=> UDP-glucuronate + 2 NADH + 2 H+ (R00286, EC 1.1.1.22). Catalysed by UDPglucose 6-dehydrogenase: YPTB2100.
2) UDP-glucuronate => UDP-L-Ara4O. UDP-glucuronate + NAD+ <=> UDP-L-Ara4O + CO2 + NADH + H+ (R07658, EC 1.1.1.305). Catalysed by UDP-4-amino-4-deoxy-L-arabinose formyltransferase / UDP-glucuronic acid dehydrogenase (UDP-4-keto-hexauronic acid decarboxylating): pmrI (YPTB2328).
3) UDP-L-Ara4O => UDP-L-Ara4N. UDP-L-Ara4O + L-Glutamate <=> UDP-L-Ara4N + 2-Oxoglutarate (R07659, EC 2.6.1.87). Catalysed by UDP-4-amino-4-deoxy-L-arabinose-oxoglutarate aminotransferase: pmrH (YPTB2330).
4) UDP-L-Ara4N => UDP-L-Ara4FN. 10-Formyltetrahydrofolate + UDP-L-Ara4N <=> Tetrahydrofolate + UDP-L-Ara4FN (R07660, EC 2.1.2.13). Catalysed by UDP-4-amino-4-deoxy-L-arabinose formyltransferase / UDP-glucuronic acid dehydrogenase (UDP-4-keto-hexauronic acid decarboxylating): pmrI.
5) UDP-L-Ara4FN => Undecaprenyl phosphate alpha-L-Ara4FN. UDP-L-Ara4FN + di-trans,poly-cis-Undecaprenyl phosphate <=> Undecaprenyl phosphate alpha-L-Ara4FN + UDP (R07661, EC 2.4.2.53). Catalysed by undecaprenyl-phosphate 4-deoxy-4-formamido-L-arabinose transferase: pmrF (YPTB2329).
6) Undecaprenyl phosphate alpha-L-Ara4FN => Undecaprenyl phosphate alpha-L-Ara4N. Undecaprenyl phosphate alpha-L-Ara4FN + H2O <=> Undecaprenyl phosphate alpha-L-Ara4N + Formate (R07662, EC 3.5.1.-). Catalysed by undecaprenyl phosphate-alpha-L-ara4FN deformylase: pmrJ (YPTB2327).

dTDP-D-Fuc4NAc biosynthesis, Glc-1P => dTDP-D-Fuc4NAc (module M01025, complete in this genome)
1) D-Glucose 1-phosphate => dTDP-glucose. dTTP + D-Glucose 1-phosphate <=> Diphosphate + dTDP-glucose (R02328, EC 2.7.7.24). Catalysed by glucose-1-phosphate thymidylyltransferase: rffH (YPTB0173).
2) dTDP-glucose => dTDP-4-oxo-6-deoxy-D-glucose. dTDP-glucose <=> dTDP-4-oxo-6-deoxy-D-glucose + H2O (R06513, EC 4.2.1.46). Catalysed by dTDP-glucose 4,6-dehydratase: rffG (YPTB0172).
3) dTDP-4-oxo-6-deoxy-D-glucose => dTDP-4-amino-4,6-dideoxy-D-galactose. dTDP-4-amino-4,6-dideoxy-D-galactose + 2-Oxoglutarate <=> dTDP-4-oxo-6-deoxy-D-glucose + L-Glutamate (R04438, EC 2.6.1.59). Catalysed by dTDP-4-amino-4,6-dideoxygalactose transaminase: rffA (YPTB0175).
4) dTDP-4-amino-4,6-dideoxy-D-galactose => dTDP-4-acetamido-4,6-dideoxy-alpha-D-galactose. Acetyl-CoA + dTDP-4-amino-4,6-dideoxy-D-galactose <=> CoA + dTDP-4-acetamido-4,6-dideoxy-alpha-D-galactose (R10142, EC 2.3.1.210). Catalysed by dTDP-4-amino-4,6-dideoxy-D-galactose acyltransferase: rffC (YPTB0174).

UDP-Glc biosynthesis, Glc => UDP-Glc (module M00549, complete in this genome)
1) alpha-D-Glucose => alpha-D-Glucose 6-phosphate. ATP + alpha-D-Glucose <=> ADP + alpha-D-Glucose 6-phosphate (R01786, EC 2.7.1.2). Catalysed by glucokinase: glk (YPTB2700).
2) alpha-D-Glucose 6-phosphate => D-Glucose 1-phosphate. D-Glucose 1-phosphate <=> alpha-D-Glucose 6-phosphate (R00959, EC 5.4.2.2). Catalysed by phosphoglucomutase: pgm (YPTB2923).
3) D-Glucose 1-phosphate => UDP-glucose. UTP + D-Glucose 1-phosphate <=> Diphosphate + UDP-glucose (R00289, EC 2.7.7.9). Catalysed by UTP--glucose-1-phosphate uridylyltransferase: galU (YPTB1551), galF (YPTB1552).

GDP-Man biosynthesis, Fru-6P => GDP-Man (module M01000, complete in this genome)
1) D-Fructose 6-phosphate <=> D-Mannose 6-phosphate. D-Mannose 6-phosphate <=> D-Fructose 6-phosphate (R00772, EC 5.3.1.8). Catalysed by mannose-6-phosphate isomerase: manA (YPTB2185).
2) D-Mannose 6-phosphate <=> D-Mannose 1-phosphate (R01818, EC 5.4.2.8). Catalysed by phosphomannomutase: manB (YPTB1013), manB (YPTB2520).
3) D-Mannose 1-phosphate => GDP-mannose. GTP + D-Mannose 1-phosphate <=> Diphosphate + GDP-mannose (R00885, EC 2.7.7.13). Catalysed by mannose-1-phosphate guanylyltransferase: manC (YPTB1011).

UDP-Gal biosynthesis, Gal => UDP-Gal (module M00554, complete in this genome)
1) alpha-D-Galactose => alpha-D-Galactose 1-phosphate. ATP + alpha-D-Galactose <=> ADP + alpha-D-Galactose 1-phosphate (R01092, EC 2.7.1.6). Catalysed by galactokinase: galK (YPTB1169).
2) alpha-D-Galactose 1-phosphate => UDP-alpha-D-galactose. UDP-glucose + alpha-D-Galactose 1-phosphate <=> D-Glucose 1-phosphate + UDP-alpha-D-galactose (R00955, EC 2.7.7.12). Catalysed by UDPglucose--hexose-1-phosphate uridylyltransferase: galT (YPTB1170).

GDP-L-Fuc biosynthesis, GDP-Man => GDP-L-Fuc (module M01016, complete in this genome)
1) GDP-mannose => GDP-4-dehydro-6-deoxy-D-mannose. GDP-mannose <=> GDP-4-dehydro-6-deoxy-D-mannose + H2O (R00888, EC 4.2.1.47). Catalysed by GDPmannose 4,6-dehydratase: gmd (YPTB1009).
2) GDP-4-dehydro-6-deoxy-D-mannose => GDP-L-fucose. GDP-L-fucose + NADP+ <=> GDP-4-dehydro-6-deoxy-D-mannose + NADPH + H+ (R05692, EC 1.1.1.271). Catalysed by GDP-L-fucose synthase: fcl (YPTB1010).

UDP-ManNAcA biosynthesis, UDP-GlcNAc => UDP-ManNAcA (module M01014, complete in this genome)
1) UDP-N-acetyl-alpha-D-glucosamine <=> UDP-N-acetyl-D-mannosamine (R00420, EC 5.1.3.14). Catalysed by UDP-N-acetylglucosamine 2-epimerase (non-hydrolysing): rffE (YPTB0170).
2) UDP-N-acetyl-D-mannosamine => UDP-N-acetyl-D-mannosaminouronate. UDP-N-acetyl-D-mannosamine + 2 NAD+ + H2O <=> UDP-N-acetyl-D-mannosaminouronate + 2 NADH + 2 H+ (R03317, EC 1.1.1.336). Catalysed by UDP-N-acetyl-D-mannosaminuronic acid dehydrogenase: rffD (YPTB0171).

CDP-Tyv biosynthesis, Glc-1P => CDP-Par => CDP-Tyv (module M01029, partly present)
1) D-Glucose 1-phosphate => CDP-glucose. CTP + D-Glucose 1-phosphate <=> Diphosphate + CDP-glucose (R00956, EC 2.7.7.33). Catalysed by glucose-1-phosphate cytidylyltransferase: ddhA (YPTB0999).
2) CDP-glucose => CDP-4-dehydro-6-deoxy-D-glucose. CDP-glucose <=> CDP-4-dehydro-6-deoxy-D-glucose + H2O (R02426, EC 4.2.1.45). Catalysed by CDP-glucose 4,6-dehydratase: ddhB (YPTB1000).
3) CDP-4-dehydro-6-deoxy-D-glucose => CDP-4-dehydro-3,6-dideoxy-D-glucose. CDP-4-dehydro-3,6-dideoxy-D-glucose + NAD+ + H2O <=> CDP-4-dehydro-6-deoxy-D-glucose + NADH + H+ (R03391, EC 1.17.1.1). Catalysed by CDP-4-dehydro-6-deoxyglucose reductase, E3: ddhD (YPTB0998); CDP-4-dehydro-6-deoxyglucose reductase, E1: ddhC (YPTB1001). Alternatively: CDP-4-dehydro-3,6-dideoxy-D-glucose + NADP+ + H2O <=> CDP-4-dehydro-6-deoxy-D-glucose + NADPH + H+ (R03392, EC 1.17.1.1). Catalysed by CDP-4-dehydro-6-deoxyglucose reductase, E3: ddhD; CDP-4-dehydro-6-deoxyglucose reductase, E1: ddhC.
4) CDP-4-dehydro-3,6-dideoxy-D-glucose => CDP-3,6-dideoxy-D-glucose. CDP-3,6-dideoxy-D-glucose + NADP+ <=> CDP-4-dehydro-3,6-dideoxy-D-glucose + NADPH + H+ (R04265, EC 1.1.1.342). Catalysed by CDP-paratose synthetase: prt (YPTB1002).
5) CDP-3,6-dideoxy-D-glucose => CDP-3,6-dideoxy-D-mannose. Reaction R04266. No gene is listed for this step.

GDP-DDmanHep biosynthesis, sedoheptulose-7P => GDP-DDmanHep (module M01028, partly present)
1) Sedoheptulose 7-phosphate <=> D-glycero-alpha-D-manno-Heptose 7-phosphate (R09769, EC 5.3.1.28). Catalysed by D-sedoheptulose 7-phosphate isomerase: lpcA.
2) D-glycero-alpha-D-manno-Heptose 7-phosphate => D-glycero-alpha-D-manno-Heptose 1,7-bisphosphate. Reaction R09770. No gene is listed for this step.
3) D-glycero-alpha-D-manno-Heptose 1,7-bisphosphate => D-glycero-alpha-D-manno-Heptose 1-phosphate. D-glycero-alpha-D-manno-Heptose 1,7-bisphosphate + H2O <=> D-glycero-alpha-D-manno-Heptose 1-phosphate + Orthophosphate (R09771, EC 3.1.3.83). Catalysed by D-glycero-D-manno-heptose 1,7-bisphosphate phosphatase: YPTB2972.
4) D-glycero-alpha-D-manno-Heptose 1-phosphate => GDP-D-glycero-alpha-D-manno-heptose. Reaction R09772. No gene is listed for this step.

Further reactions
  1,6-Anhydro-N-acetyl-beta-muramate => N-Acetylmuramic acid 6-phosphate. ATP + 1,6-Anhydro-N-acetyl-beta-muramate + H2O <=> ADP + N-Acetylmuramic acid 6-phosphate (R12755, EC 2.7.1.170). Catalysed by anhydro-N-acetylmuramic acid kinase: YPTB2286.
  UDP-glucose <=> UDP-alpha-D-galactose (R00291, EC 5.1.3.2). Catalysed by UDP-glucose 4-epimerase: galE (YPTB1171).
  D-Glucose 1-phosphate => ADP-glucose. ATP + D-Glucose 1-phosphate <=> Diphosphate + ADP-glucose (R00948, EC 2.7.7.27). Catalysed by glucose-1-phosphate adenylyltransferase: glgC (YPTB3785).
  alpha-D-Glucose 6-phosphate <=> D-Fructose 6-phosphate (R13199, EC 5.3.1.9). Catalysed by glucose-6-phosphate isomerase: pgi (YPTB3649).
  D-Fructose => D-Fructose 6-phosphate. ATP + D-Fructose <=> ADP + D-Fructose 6-phosphate (R00760, EC 2.7.1.4). Catalysed by fructokinase: yajF (YPTB0914).

Modules complete in this genome
  CMP-KDO biosynthesis, ribulose-5P => CMP-KDO (M00063)
  ADP-LDmanHep biosynthesis, sedoheptulose-7P => ADP-LDmanHep (M00064)
  UDP-Glc biosynthesis, Glc => UDP-Glc (M00549)
  Und-P-alpha-L-Ara4N biosynthesis, UDP-Glc => UDP-L-Ara4FN => Und-P-alpha-L-Ara4N (M00761)
  UDP-Gal biosynthesis, Gal => UDP-Gal (M00554)
  UDP-GlcNAc biosynthesis, prokaryotes, Fru-6P => UDP-GlcNAc (M00909)
  UDP-MurNAc biosynthesis, Fru-6P => UDP-MurNAc (M00995)
  GDP-L-Fuc biosynthesis, GDP-Man => GDP-L-Fuc (M01016)
  UDP-ManNAcA biosynthesis, UDP-GlcNAc => UDP-ManNAcA (M01014)
  dTDP-D-Fuc4NAc biosynthesis, Glc-1P => dTDP-D-Fuc4NAc (M01025)
  GDP-Man biosynthesis, Fru-6P => GDP-Man (M01000)
